One subsystem of Path2Models BMID000000142632, a genome-scale metabolic model of Haemophilus influenzae (strain R2846 / 12): 1 reaction and 1 gene.
The model assigns no subsystems; reactions are grouped by the KEGG pathway of their KEGG reaction, so a group may be only a fragment of its pathway. Arrows are two-way because the pipeline did not curate directions.

1. delta2-isopentenyl-diphosphate:tRNA isopentenyltransferase, EC 2.5.1.75, 2.5.1.8
   Dimethylallyl diphosphate + polynucleotide <-> diphosphate(3-) + tRNA containing 6-isopentenyladenosine  (intracellular)
   Genes: R2846_0578
   KEGG R01122

Subsystem: Zeatin biosynthesis